Murein Biosynthesis in Prevotella bergensis DSM 17361
Subsystem of EMBL GEMs Prevotella bergensis DSM 17361, a genome-scale metabolic model of Prevotella bergensis DSM 17361. It holds 12 reactions and 6 genes.
The model file names no subsystems; reactions are grouped by the subsystem or pathway that their identifiers have in BiGG, VMH, KEGG or MetaCyc, so a group may be only a fragment of its pathway.

1. Murein D,D-carboxypeptidase (murein5p3p) (periplasm), EC 3.4.16.4
   H2O + Two linked disacharide pentapeptide and tripeptide murein units (uncrosslinked, middle of chain) → D-Alanine + Two linked disacharide tetrapeptide and tripeptide murein units (uncrosslinked, middle of chain)  (periplasm)
   Genes: WP_007173658.1

2. Murein L,D-carboxypeptidase (murein4p3p) (periplasm), EC 3.4.17.13
   H2O + Two linked disacharide tetrapeptide and tripeptide murein units (uncrosslinked, middle of chain) → D-Alanine + Two linked disacharide tripeptide murein units (uncrosslinked, middle of chain)  (periplasm)

3. Murein polymerizing transglycosylase
   2 Undecaprenyl-diphospho-N-acetylmuramoyl-(N-acetylglucosamine)-L-ala-D-glu-meso-2,6-diaminopimeloyl-D-ala-D-ala [cytosol] → 2 H+ [cytosol] + 2 Undecaprenyl diphosphate [cytosol] + Two linked disacharide pentapeptide murein units (uncrosslinked, middle of chain) [periplasm]
   Genes: WP_007173041.1 or WP_007174163.1 or WP_007175071.1

4. Murein crosslinking transpeptidase 1A:(A2pm->D-ala) (periplasm)
   Two linked disacharide pentapeptide murein units (uncrosslinked, middle of chain) → D-Alanine + Two disacharide linked murein units, pentapeptide crosslinked tetrapeptide (A2pm->D-ala) (middle of chain)  (periplasm)
   Genes: WP_007173041.1 or WP_007173114.1 or WP_007174231.1

5. Murein D,D-carboxypeptidase (murein5px4p) (periplasm), EC 3.4.16.4
   H2O + Two disacharide linked murein units, pentapeptide crosslinked tetrapeptide (A2pm->D-ala) (middle of chain) → D-Alanine + Two disacharide linked murein units, tetrapeptide corsslinked tetrapeptide (A2pm->D-ala) (middle of chain)  (periplasm)
   Genes: WP_007173658.1

6. Murein crosslinking transpeptidase 1B:(A2pm->A2pm) (periplasm)
   Two linked disacharide pentapeptide murein units (uncrosslinked, middle of chain) → D-Alanyl-D-alanine + Two disacharide linked murein units, pentapeptide corsslinked tripeptide (A2pm->A2pm) (middle of chain)  (periplasm)
   Genes: WP_007173041.1 or WP_007173114.1 or WP_007174231.1

7. Murein D,D-carboxypeptidase (murein5p5p) (periplasm), EC 3.4.16.4
   H2O + Two linked disacharide pentapeptide murein units (uncrosslinked, middle of chain) → D-Alanine + Two linked disacharide pentapeptide and tetrapeptide murein units (uncrosslinked, middle of chain)  (periplasm)
   Genes: WP_007173658.1

8. Murein D,D-carboxypeptidase (murein5p4p) (periplasm), EC 3.4.16.4
   H2O + Two linked disacharide pentapeptide and tetrapeptide murein units (uncrosslinked, middle of chain) → D-Alanine + Two linked disacharide tetrapeptide murein units (uncrosslinked, middle of chain)  (periplasm)
   Genes: WP_007173658.1

9. Murein L,D-carboxypeptidase (murein4p4p) (periplasm), EC 3.4.17.13
   H2O + Two linked disacharide tetrapeptide murein units (uncrosslinked, middle of chain) → D-Alanine + Two linked disacharide tetrapeptide and tripeptide murein units (uncrosslinked, middle of chain)  (periplasm)

10. Murein polymerizing transglycosylase 2 (three linked units)
   Undecaprenyl-diphospho-N-acetylmuramoyl-(N-acetylglucosamine)-L-ala-D-glu-meso-2,6-diaminopimeloyl-D-ala-D-ala [cytosol] + Two linked disacharide pentapeptide murein units (uncrosslinked, middle of chain) [periplasm] → H+ [cytosol] + Undecaprenyl diphosphate [cytosol] + Three linked disacharide pentapeptide murein units (uncrosslinked, middle of chain) [periplasm]
   Genes: WP_007173041.1 or WP_007174231.1

11. Murein crosslinking transpeptidase 1A:(A2pm->D-ala) (periplasm)
   Three linked disacharide pentapeptide murein units (uncrosslinked, middle of chain) → 2 D-Alanine + Three disacharide linked murein units (pentapeptide crosslinked tetrapeptide (A2pm->D-ala) tetrapeptide corsslinked tetrapeptide (A2pm->D-ala)) (middle of chain)  (periplasm)
   Genes: WP_007173041.1 or WP_007173114.1 or WP_007174231.1

12. Murein D,D-carboxypeptidase (murein5px4px4p) (periplasm), EC 3.4.16.4
   H2O + Three disacharide linked murein units (pentapeptide crosslinked tetrapeptide (A2pm->D-ala) tetrapeptide corsslinked tetrapeptide (A2pm->D-ala)) (middle of chain) → D-Alanine + Three disacharide linked murein units (tetrapeptide crosslinked tetrapeptide (A2pm->D-ala) & tetrapeptide corsslinked tetrapeptide (A2pm->D-ala)) (middle of chain)  (periplasm)
   Genes: WP_007173658.1

Genes: WP_007173041.1, WP_007173114.1, WP_007174231.1, WP_007173658.1, WP_007174163.1, WP_007175071.1